Pathway: O-Antigen nucleotide sugar biosynthesis - Escherichia coli O111:H- 11128 (EHEC)
KEGG pathway eoi00541
Organism: Escherichia coli O111:H- 11128 (EHEC) (Prokaryotes > Bacteria > Enterobacteria > Escherichia)
Derived from the reference map by orthology, which does not show that the pathway is active here.
Class: Metabolism > Glycan biosynthesis and metabolism

GDP-L-Col biosynthesis, GDP-Man => GDP-L-Col (module M01017, complete in this genome)
Step 1: GDP-mannose => GDP-4-dehydro-6-deoxy-D-mannose. GDP-mannose <=> GDP-4-dehydro-6-deoxy-D-mannose + H2O (R00888, EC 4.2.1.47). Catalysed by GDPmannose 4,6-dehydratase: ECO111_2765, gmd (ECO111_2772).
Step 2: GDP-4-dehydro-6-deoxy-D-mannose => GDP-4-dehydro-3,6-dideoxy-alpha-D-mannose. GDP-4-dehydro-6-deoxy-D-mannose + L-Glutamate <=> GDP-4-dehydro-3,6-dideoxy-alpha-D-mannose + 2-Oxoglutarate + Ammonia (R11409, EC 4.2.1.168). Catalysed by GDP-4-dehydro-6-deoxy-alpha-D-mannose 3-dehydratase: wbdK (ECO111_2760).
Step 3: GDP-4-dehydro-3,6-dideoxy-alpha-D-mannose => GDP-beta-L-colitose. GDP-beta-L-colitose + NAD+ <=> GDP-4-dehydro-3,6-dideoxy-alpha-D-mannose + NADH + H+ (R10420, EC 1.1.1.356). Catalysed by GDP-L-colitose synthase: wbdJ (ECO111_2761). Alternatively: GDP-beta-L-colitose + NADP+ <=> GDP-4-dehydro-3,6-dideoxy-alpha-D-mannose + NADPH + H+ (R10421, EC 1.1.1.356). Catalysed by GDP-L-colitose synthase: wbdJ.

dTDP-D-Fuc4NAc biosynthesis, Glc-1P => dTDP-D-Fuc4NAc (module M01025, complete in this genome)
Step 1: D-Glucose 1-phosphate => dTDP-glucose. dTTP + D-Glucose 1-phosphate <=> Diphosphate + dTDP-glucose (R02328, EC 2.7.7.24). Catalysed by glucose-1-phosphate thymidylyltransferase: rffH (ECO111_4615).
Step 2: dTDP-glucose => dTDP-4-oxo-6-deoxy-D-glucose. dTDP-glucose <=> dTDP-4-oxo-6-deoxy-D-glucose + H2O (R06513, EC 4.2.1.46). Catalysed by dTDP-glucose 4,6-dehydratase: rffG (ECO111_4614).
Step 3: dTDP-4-oxo-6-deoxy-D-glucose => dTDP-4-amino-4,6-dideoxy-D-galactose. dTDP-4-amino-4,6-dideoxy-D-galactose + 2-Oxoglutarate <=> dTDP-4-oxo-6-deoxy-D-glucose + L-Glutamate (R04438, EC 2.6.1.59). Catalysed by dTDP-4-amino-4,6-dideoxygalactose transaminase: rffA (ECO111_4617).
Step 4: dTDP-4-amino-4,6-dideoxy-D-galactose => dTDP-4-acetamido-4,6-dideoxy-alpha-D-galactose. Acetyl-CoA + dTDP-4-amino-4,6-dideoxy-D-galactose <=> CoA + dTDP-4-acetamido-4,6-dideoxy-alpha-D-galactose (R10142, EC 2.3.1.210). Catalysed by dTDP-4-amino-4,6-dideoxy-D-galactose acyltransferase: rffC (ECO111_4616).

UDP-ManNAcA biosynthesis, UDP-GlcNAc => UDP-ManNAcA (module M01014, complete in this genome)
Step 1: UDP-N-acetyl-alpha-D-glucosamine <=> UDP-N-acetyl-D-mannosamine (R00420, EC 5.1.3.14). Catalysed by UDP-N-acetylglucosamine 2-epimerase (non-hydrolysing): rffE (ECO111_4612).
Step 2: UDP-N-acetyl-D-mannosamine => UDP-N-acetyl-D-mannosaminouronate. UDP-N-acetyl-D-mannosamine + 2 NAD+ + H2O <=> UDP-N-acetyl-D-mannosaminouronate + 2 NADH + 2 H+ (R03317, EC 1.1.1.336). Catalysed by UDP-N-acetyl-D-mannosaminuronic acid dehydrogenase: rffD (ECO111_4613).

Further reactions
  UDP-glucose => UDP-glucuronate. UDP-glucose + H2O + 2 NAD+ <=> UDP-glucuronate + 2 NADH + 2 H+ (R00286, EC 1.1.1.22). Catalysed by UDPglucose 6-dehydrogenase: ugd (ECO111_2754).
  GDP-4-dehydro-6-deoxy-D-mannose => GDP-L-fucose. GDP-L-fucose + NADP+ <=> GDP-4-dehydro-6-deoxy-D-mannose + NADPH + H+ (R05692, EC 1.1.1.271). Catalysed by GDP-L-fucose synthase: wbdJ.
  D-Mannose 1-phosphate <=> GDP-mannose. GTP + D-Mannose 1-phosphate <=> Diphosphate + GDP-mannose (R00885, EC 2.7.7.13). Catalysed by mannose-1-phosphate guanylyltransferase: cpsB (ECO111_2763).
  D-Glucose 1-phosphate <=> UDP-glucose. UTP + D-Glucose 1-phosphate <=> Diphosphate + UDP-glucose (R00289, EC 2.7.7.9). Catalysed by UTP--glucose-1-phosphate uridylyltransferase: galU (ECO111_1564), galF (ECO111_2767).
  N-Acetyl-alpha-D-glucosamine 1-phosphate => UDP-N-acetyl-alpha-D-glucosamine. UTP + N-Acetyl-alpha-D-glucosamine 1-phosphate <=> Diphosphate + UDP-N-acetyl-alpha-D-glucosamine (R00416, EC 2.7.7.23). Catalysed by bifunctional UDP-N-acetylglucosamine pyrophosphorylase / glucosamine-1-phosphate N-acetyltransferase: glmU (ECO111_4563).

Other genes on the map
  galE (ECO111_0769): UDP-galactose-4-epimerase [K01784; EC 5.1.3.2]
  manA (ECO111_2082): mannose-6-phosphate isomerase ManA [K01809; EC 5.3.1.8]
  manB (ECO111_2762): phosphomannomutase ManB [K01840; EC 5.4.2.8]

Modules complete in this genome
  CMP-KDO biosynthesis, ribulose-5P => CMP-KDO (M00063)
  ADP-LDmanHep biosynthesis, sedoheptulose-7P => ADP-LDmanHep (M00064)
  GDP-L-Fuc biosynthesis, GDP-Man => GDP-L-Fuc (M01016)
  GDP-L-Col biosynthesis, GDP-Man => GDP-L-Col (M01017)
  UDP-ManNAcA biosynthesis, UDP-GlcNAc => UDP-ManNAcA (M01014)
  dTDP-D-Fuc4NAc biosynthesis, Glc-1P => dTDP-D-Fuc4NAc (M01025)
